AGORA2 Vallitalea sp S15: Alanine and aspartate metabolism
Organism: Vallitalea sp S15
9 reactions and 13 genes.

1. Alanine glyoxylate aminotransferase (irreversible) (AGTi), EC 2.6.1.44
   L-alanine + glyoxylate -> Glycine + Pyruvate  (cytosol)
   Genes: C1Y58_RS18400 and unknown gene

2. Alanine dehydrogenase (EC 1.4.1.1) (ALAD_R)
   L-alanine + Water + Nicotinamide adenine dinucleotide <-> proton + Nicotinamide adenine dinucleotide - reduced + Ammonium + Pyruvate  (cytosol)
   Genes: C1Y58_RS09955

3. Alanine Racemase (ALAR), EC 5.1.1.1
   L-alanine <-> D-alanine  (cytosol)
   Genes: C1Y58_RS19010 or C1Y58_RS05480

4. D-alanine--D-alanine ligase (EC 6.3.2.4) (ALAALA)
   2 D-alanine + ATP -> ADP + D-Alanyl-D-alanine + proton + hydrogenphosphate  (cytosol)

5. L-Asparagine Amidohydrolase / Cyanoamino Acid Metabolism / Nitrogen Metabolism Ec:3.5.1.1 Ec:3.5.1.38 (r0127)
   L-asparagine + Water -> L-aspartate + Ammonium  (cytosol)
   Genes: C1Y58_RS25420

6. Argininosuccinate Synthase (ARGSS), EC 6.3.4.5
   L-aspartate + ATP + L-citrulline -> AMP + N(omega)-(L-Arginino)succinate + proton + Diphosphate  (cytosol)
   Genes: C1Y58_RS11555

7. Argininosuccinate Lyase (ARGSL), EC 4.3.2.1
   N(omega)-(L-Arginino)succinate <-> L-arginine + Fumarate  (cytosol)
   Genes: C1Y58_RS11560

8. L-aspartase (ASPT), EC 4.3.1.1
   L-aspartate -> Fumarate + Ammonium  (cytosol)
   Genes: C1Y58_RS21990

9. Aspartate Transaminase (ASPTA), EC 2.6.1.1
   2-Oxoglutarate + L-aspartate <-> L-glutamate + Oxaloacetate  (cytosol)
   Genes: C1Y58_RS10225 or C1Y58_RS15880 or C1Y58_RS08205 or C1Y58_RS04130 or C1Y58_RS09195